CoA synthesis in Escherichia coli C639 08
Subsystem of AGORA2 Escherichia coli C639 08, a genome-scale metabolic model of Escherichia coli C639 08, version 2.01. It holds 13 reactions and 11 genes.

- ATP + pantetheine ⇌ ADP + H+ + Pantetheine 4-phosphate in the cytosol. ATP:Pantothenate 4-Phosphotransferase (EC 2.7.1.33), encoded by 1126911.3.3079_7.peg.
- ATP + H+ + Pantetheine 4-phosphate → Dephospho-CoA + Diphosphate in the cytosol. Phosphopantetheine Adenylyltransferase (Ec 2.7.7.3), encoded by 1126911.3.734_15.peg.
- ATP + Dephospho-CoA → ADP + CoA + H+ in the cytosol. Dephospho Coenzyme A Kinase (EC 2.7.1.24), encoded by 1126911.3.322_12.peg.
- 2-Dehydropantoate ⇌ 3-methyl-2-oxobutanoate + formaldehyde in the cytosol. 2 dehydropantoate formaldehyde lyase 3 methyl 2 oxobutanoate forming, encoded by ECC63908_RS05925.
- 3-methyl-2-oxobutanoate + H2O + 5,10-Methylenetetrahydrofolate → 2-Dehydropantoate + 5,6,7,8-Tetrahydrofolate in the cytosol. 3-methyl-2-oxobutanoate hydroxymethyltransferase (EC 2.1.2.11), encoded by 1126911.3.353.peg.
- 2-Dehydropantoate + H+ + NADPH → NADP+ + (R)-Pantoate in the cytosol. 2-dehydropantoate 2-reductase (EC 1.1.1.169), encoded by 1126911.3.1313.peg.
- beta-alanine + ATP + (R)-Pantoate → AMP + H+ + (R)-Pantothenate + Diphosphate in the cytosol. pantothenate synthase (EC 6.3.2.1), encoded by 1126911.3.352.peg.
- ATP + (R)-Pantothenate → D-4-Phosphopantothenate + ADP + H+ in the cytosol. Pantothenate Kinase (EC 2.7.1.33), encoded by 1126911.3.3079_7.peg.
- D-4-Phosphopantothenate + ATP + L-cysteine → N-((R)-4-Phosphopantothenoyl)-L-cysteine + AMP + H+ + Diphosphate in the cytosol. Phosphopantothenate-Cysteine Ligase (EC 6.3.2.-, 6.3.2.5), encoded by ECC63908_RS03695.
- N-((R)-4-Phosphopantothenoyl)-L-cysteine + H+ → CO2 + Pantetheine 4-phosphate in the cytosol. Phosphopantothenoylcysteine Decarboxylase (EC 4.1.1.36), encoded by 1126911.3.729.peg.
- D-4-Phosphopantothenate + CTP + L-cysteine → N-((R)-4-Phosphopantothenoyl)-L-cysteine + CMP + H+ + Diphosphate in the cytosol. (R)-4-Phosphopantothenate:L-Cysteine Ligase Ec:6.3.2.5, encoded by 1126911.3.729.peg.
- apoprotein + CoA → acyl carrier protein + H+ + adenosine 3,5-bismonophosphate(4-) in the cytosol. acyl-carrier protein synthase (EC 2.7.8.7), encoded by ECC63908_RS00765.
- acyl carrier protein + H2O → apoprotein + H+ + Pantetheine 4-phosphate in the cytosol. [acyl-carrier-protein] phosphodiesterase (EC 3.1.4.14), encoded by ECC63908_RS06470.